Pathway: Nitrotoluene degradation - Citrobacter sp. CRE-46
KEGG pathway cie00633
Organism: Citrobacter sp. CRE-46 (Prokaryotes > Bacteria > Enterobacteria > Citrobacter)
Derived from the reference map by orthology, which does not show that the pathway is active here.
Only part of this genome's gene assignments is listed here.
Class: Metabolism > Xenobiotics biodegradation and metabolism

Reactions
Trinitrotoluene => 4-Hydroxylamino-2,6-dinitrotoluene. Trinitrotoluene + 2 NADPH + 2 H+ <=> 4-Hydroxylamino-2,6-dinitrotoluene + 2 NADP+ + H2O (R08014, EC 1.-.-.-). Catalysed by nitroreductase / dihydropteridine reductase: AN232_23455.
2,4-Diamino-6-nitrotoluene <=> 2,4-Diamino-6-hydroxylaminotoluene (R08034, EC 1.12.99.6). Catalysed by hydrogenase large subunit: AN232_08305, AN232_24840; hydrogenase small subunit: AN232_08290, AN232_24835.
Trinitrotoluene => 4-Hydroxylamino-2,6-dinitrotoluene. Trinitrotoluene + 2 NADH + 2 H+ <=> 4-Hydroxylamino-2,6-dinitrotoluene + 2 NAD+ + H2O (R08017, EC 1.-.-.-). Catalysed by nitroreductase / dihydropteridine reductase: AN232_23455.
Trinitrotoluene => 2-Hydroxylamino-4,6-dinitrotoluene. Trinitrotoluene + 2 NADH + 2 H+ <=> 2-Hydroxylamino-4,6-dinitrotoluene + 2 NAD+ + H2O (R08042, EC 1.-.-.-). Catalysed by nitroreductase / dihydropteridine reductase: AN232_23455.
